Cardiolipin Biosynthesis CL(18:1(9Z)/18:2(9Z,11Z)/16:1(9Z)/18:2(9Z,12Z)) (SMP0214740, PW216433)

Organism: Homo sapiens
Category: Metabolic

Summary:
Cardiolipin (CL) is an important component of the inner mitochondrial membrane where it constitutes about 20% of the total lipid composition. It is essential for the optimal function of numerous enzymes that are involved in mitochondrial energy metabolism (Wikipedia). Cardiolipin biosynthesis occurs mainly in the mitochondria, but there also exists an alternative synthesis route for CDP-diacylglycerol that takes place in the endoplasmic reticulum. This second route may supplement this pathway. All membrane-localized enzymes are coloured dark green in the image. First, dihydroxyacetone phosphate (or glycerone phosphate) from glycolysis is used by the cytosolic enzyme glycerol-3-phosphate dehydrogenase [NAD(+)] to synthesize sn-glycerol 3-phosphate. Second, the mitochondrial outer membrane enzyme glycerol-3-phosphate acyltransferase esterifies an acyl-group to the sn-1 position of sn-glycerol 3-phosphate to form 1-acyl-sn-glycerol 3-phosphate (lysophosphatidic acid or LPA). Third, the enzyme 1-acyl-sn-glycerol-3-phosphate acyltransferase converts LPA into phosphatidic acid (PA or 1,2-diacyl-sn-glycerol 3-phosphate) by esterifying an acyl-group to the sn-2 position of the glycerol backbone. PA is then transferred to the inner mitochondrial membrane to continue cardiolipin synthesis. Fourth, magnesium-dependent phosphatidate cytidylyltransferase catalyzes the conversion of PA into CDP-diacylglycerol. Fifth, CDP-diacylglycerol--glycerol-3-phosphate 3-phosphatidyltransferase synthesizes phosphatidylglycerophosphate (PGP). Sixth, phosphatidylglycerophosphatase and protein-tyrosine phosphatase dephosphorylates PGP to form phosphatidylglycerol (PG). Last, cardiolipin synthase catalyzes the synthesis of cardiolipin by transferring a phosphatidyl group from a second CDP-diacylglycerol to PG. It requires a divalent metal cation cofactor.

Reactions among these elements:
1. Dihydroxyacetone phosphate + NADH => Glycerol 3-phosphate + NAD; catalysed by Glycerol-3-phosphate dehydrogenase [NAD(+)], cytoplasmic (GPD1)
2. Oleoyl-CoA + Glycerol 3-phosphate => Coenzyme A + LysoPA(18:1(9Z)/0:0); catalysed by Glycerol-3-phosphate acyltransferase (GPAM), glycerol-3-phosphate acyltransferase

Proteins:
Glycerol-3-phosphate dehydrogenase [NAD(+)], cytoplasmic (GPD1, P21695); 1-Acyl-sn-glycerol-3-phosphate acyltransferase epsilon (AGPAT5, Q9NUQ2); Phosphatidate cytidylyltransferase 2 (CDS2, O95674); CDP-diacylglycerol--glycerol-3-phosphate 3-phosphatidyltransferase, mitochondrial (PGS1, Q32NB8); Phosphatidylglycerophosphatase and protein-tyrosine phosphatase 1 (PTPMT1, Q8WUK0); Cardiolipin synthase (CRLS1, Q9UJA2); Glycerol-3-phosphate acyltransferase

Genes in the diagram:
GPAM

Metabolites:
(9Z,11Z)-Octadecadienoyl-CoA; CDP-DG(16:1(9Z)/18:2(9Z,12Z)); Coenzyme A; Cytidine monophosphate; Cytidine triphosphate; Dihydroxyacetone phosphate; Glycerol 3-phosphate; Hydrogen Ion; LysoPA(18:1(9Z)/0:0); NAD; NADH; Oleoyl-CoA; PG(16:0/16:0); Phosphate; Pyrophosphate; Water

References:
PMID 16678169, PMID 21173190, PMID 22409430, PMID 18238778, PMID 16460752, PMID 24549054, PMID 7772607, PMID 14702039, PMID 17974005